Organism: Mus musculus
Category: Metabolite Pathway / Metabolic
Propagated by homology from SMP0042183

Summary
A triglyceride (TG, triacylglycerol, TAG, or triacylglyceride) is an ester derived from glycerol and three fatty acids. Triglycerides are the main constituents of body fat in humans and other animals, as well as vegetable fat. They are also present in the blood to enable the bidirectional transference of adipose fat and blood glucose from the liver, and are a major component of human skin oils (Wikipedia). De novo biosynthesis of triglycerides is also known as the phosphatidic acid pathway, and it is mainly associated with the liver and adipose tissue. All membrane-localized enzymes are coloured dark green in the image. First, dihydroxyacetone phosphate (or glycerone phosphate) from glycolysis is used by the cytosolic enzyme glycerol-3-phosphate dehydrogenase [NAD(+)] to synthesize sn-glycerol 3-phosphate. Second, the mitochondrial outer membrane enzyme glycerol-3-phosphate acyltransferase esterifies an acyl-group to the sn-1 position of sn-glycerol 3-phosphate to form 1-acyl-sn-glycerol 3-phosphate (lysophosphatidic acid or LPA). The next three steps are localized to the endoplasmic reticulum membrane. The enzyme 1-acyl-sn-glycerol-3-phosphate acyltransferase converts LPA into phosphatidic acid (1,2-diacyl-sn-glycerol 3-phosphate) by esterifying an acyl-group to the sn-2 position of the glycerol backbone. Next, magnesium-dependent phosphatidate phosphatase catalyzes the conversion of phosphatidic acid into diacylglycerol. Last, the enzyme diacylglycerol O-acyltransferase synthesizes triacylglycerol from diacylglycerol and a fatty acyl-CoA.

Proteins
Diacylglycerol O-acyltransferase 1 (Dgat1, Q9Z2A7); Glycerol-3-phosphate acyltransferase 1, mitochondrial (Gpam, Q61586); Phosphatidate phosphatase LPIN1 (Lpin1, Q91ZP3); 1-acyl-sn-glycerol-3-phosphate acyltransferase beta (Agpat2, Q8K3K7); Glycerol-3-phosphate dehydrogenase [NAD(+)], cytoplasmic (Gpd1, P13707)

Metabolites
Coenzyme A; DG(i-22:0/i-14:0/0:0); Dihydroxyacetone phosphate; Glycerol 3-phosphate; Hydrogen Ion; Isodocosanoyl-CoA; Isooctadecanoyl-CoA; Isotetradecanoyl-CoA; LPA(i-22:0/0:0); NAD; NADH; PA(i-22:0/i-14:0); Phosphate; TG(i-22:0/i-14:0/i-18:0); Water

Reactions
1. NADH + Dihydroxyacetone phosphate + Hydrogen Ion => NAD + Glycerol 3-phosphate; catalysed by Glycerol-3-phosphate dehydrogenase [NAD(+)], cytoplasmic (Gpd1)
2. Isodocosanoyl-CoA + Glycerol 3-phosphate => Coenzyme A + LPA(i-22:0/0:0); catalysed by Glycerol-3-phosphate acyltransferase 1, mitochondrial (Gpam)
3. Transport: LPA(i-22:0/0:0) [Mitochondrial Outer Membrane] => LPA(i-22:0/0:0) [Endoplasmic Reticulum Membrane]
4. LPA(i-22:0/0:0) + Isotetradecanoyl-CoA => Coenzyme A + PA(i-22:0/i-14:0); catalysed by 1-acyl-sn-glycerol-3-phosphate acyltransferase beta (Agpat2)
5. Water + PA(i-22:0/i-14:0) => DG(i-22:0/i-14:0/0:0) + Phosphate; catalysed by Phosphatidate phosphatase LPIN1 (Lpin1)
6. DG(i-22:0/i-14:0/0:0) + Isooctadecanoyl-CoA => Coenzyme A + TG(i-22:0/i-14:0/i-18:0); catalysed by Diacylglycerol O-acyltransferase 1 (Dgat1)

Linked pathways
Glycolysis via Dihydroxyacetone phosphate

References
PMID 8944226, PMID 3027100, PMID 3755721, PMID 3015943, PMID 11792863, PMID 11138012, PMID 16141072

Pathway: De Novo Triacylglycerol Biosynthesis TG(i-22:0/i-14:0/i-18:0) (SMP0104336, PW105376)